One subsystem of Path2Models BMID000000141049, a genome-scale metabolic model of Shewanella pealeana (strain ATCC 700345 / ANG-SQ1): 27 reactions and 72 genes.
The model assigns no subsystems; reactions are grouped by the KEGG pathway of their KEGG reaction, so a group may be only a fragment of its pathway. Arrows are two-way because the pipeline did not curate directions.

reaction | equation | compartment | EC | gene rule | PMID
D-fructose-1,6-bisphosphate D-glyceraldehyde-3-phosphate-lyase (glycerone-phosphate-forming) | D-fructofuranose 1,6-bisphosphate(4-) <-> D-glyceraldehyde 3-phosphate + glycerone phosphate | intracellular | 4.1.2.13 | Spea_0791 or MetaCyc_GHG5_831_MONOMER | -
D-Fructose-1,6-bisphosphate 1-phosphohydrolase | H2O + D-fructofuranose 1,6-bisphosphate(4-) <-> beta-D-fructofuranose 6-phosphate(2-) + phosphate | intracellular | 3.1.3.11 | Spea_0731 or MetaCyc_GHG5_771_MONOMER | -
ATP:D-fructose-6-phosphate 1-phosphotransferase | H(+) + D-fructofuranose 1,6-bisphosphate(4-) + ADP <-> ATP + beta-D-fructofuranose 6-phosphate(2-) | intracellular | 2.7.1.11 | Spea_0731 | -
3-Phosphoserine:2-oxoglutarate aminotransferase | 2-oxoglutarate + O-phospho-L-serine <-> 3-phospho-hydroxypyruvate + L-glutamate | intracellular | 2.6.1.52 | Spea_2069 or MetaCyc_GHG5_2165_MONOMER | -
3-Phospho-D-glycerate:NAD+ 2-oxidoreductase | H(+) + NADH(2-) + 3-phospho-hydroxypyruvate <-> 3-phospho-D-glycerate + NAD(+) | intracellular | 1.1.1.95 | Spea_0631 or MetaCyc_GHG5_671_MONOMER | -
2-Phospho-D-glycerate 2,3-phosphomutase | 3-phospho-D-glycerate <-> 2-phospho-D-glycerate | intracellular | 5.4.2.1, 5.4.2.4 | Spea_3383 or Spea_4217 or MetaCyc_GHG5_882_MONOMER or MetaCyc_GHG5_3547_MONOMER or MetaCyc_GHG5_4391_MONOMER | -
2-phospho-D-glycerate hydro-lyase (phosphoenolpyruvate-forming) | H2O + phosphoenolpyruvate <-> 2-phospho-D-glycerate | intracellular | 4.2.1.11 | Spea_1185 or MetaCyc_GHG5_1232_MONOMER | -
(S)-malate:NAD+ oxidoreductase | H(+) + NADH(2-) + oxaloacetate <-> NAD(+) + (S)-malate | intracellular | 1.1.1.299, 1.1.1.37, 1.1.1.38 | Spea_0850 or MetaCyc_GHG5_1371_MONOMER | -
D-Glycerate:NAD+ 2-oxidoreductase | H(+) + NADH(2-) + 3-hydroxypyruvate <-> D-glycerate + NAD(+) | intracellular | 1.1.1.26, 1.1.1.29, 1.1.1.79, 1.1.1.81 | Spea_0870 | -
Formate:NAD+ oxidoreductase | formate + NAD(+) <-> NADH(2-) + CO(2) | intracellular | 1.2.1.2 | Spea_0259 or Spea_0437 or Spea_0438 or Spea_0439 or Spea_0440 or Spea_0754 or Spea_4127 or Spea_4128 or Spea_4129 or Spea_4131 or Spea_4132 or Spea_4133 or Spea_4135 or Spea_4136 or Spea_4137 or MetaCyc_GHG5_470_MONOMER or MetaCyc_GHG5_471_MONOMER or MetaCyc_GHG5_794_MONOMER or MetaCyc_GHG5_4301_MONOMER or MetaCyc_GHG5_4305_MONOMER or MetaCyc_GHG5_4309_MONOMER or MetaCyc_GHG5_4317_MONOMER or MetaCyc_GHG5_469_MONOMER | -
phosphate:oxaloacetate carboxy-lyase (adding phosphate;phosphoenolpyruvate-forming) | H(+) + oxaloacetate + phosphate <-> CO(2) + H2O + phosphoenolpyruvate | intracellular | 4.1.1.31 | Spea_0225 or Spea_0140 | -
pyruvate:ferredoxin 2-oxidoreductase (CoA-acetylating) | H(+) + CO(2) + reduced ferredoxin + acetyl-CoA(4-) <-> CoA + oxidized ferredoxin + pyruvate | intracellular | 1.2.7.-, 1.2.7.1 | Spea_0419 or Spea_0420 or Spea_0421 or Spea_1672 | -
ATP:pyruvate,water phosphotransferase | H2O + pyruvate + ATP <-> 2 H(+) + AMP + phosphoenolpyruvate + phosphate | intracellular | 2.7.9.2 | Spea_2549 or Spea_2337 or MetaCyc_GHG5_2676_MONOMER | -
formate:NADP+ oxidoreductase | formate + NADP(+) <-> CO(2) + NADPH | intracellular | 1.2.1.2, 1.2.1.43 | Spea_0259 or Spea_0437 or Spea_0438 or Spea_0439 or Spea_0440 or Spea_0754 or Spea_4127 or Spea_4128 or Spea_4129 or Spea_4131 or Spea_4132 or Spea_4133 or Spea_4135 or Spea_4136 or Spea_4137 or MetaCyc_GHG5_470_MONOMER or MetaCyc_GHG5_471_MONOMER or MetaCyc_GHG5_794_MONOMER or MetaCyc_GHG5_4301_MONOMER or MetaCyc_GHG5_4305_MONOMER or MetaCyc_GHG5_4309_MONOMER or MetaCyc_GHG5_4317_MONOMER | -
S-(hydroxymethyl)glutathione dehydrogenase | H(+) + NADH(2-) + S-formylglutathionate(1-) <-> S-(hydroxymethyl)glutathione(1-) + NAD(+) | intracellular | 1.-.-.-, 1.1.1.284 | Spea_0269 or Spea_3021 | -
S-(hydroxymethyl)glutathione synthase | formaldehyde + glutathione <-> S-(hydroxymethyl)glutathione(1-) | intracellular | 4.4.1.22 | Spea_0267 or Spea_3387 or MetaCyc_GHG5_291_MONOMER or MetaCyc_GHG5_3551_MONOMER | -
methanol:NAD+ oxidoreductase | H(+) + NADH(2-) + formaldehyde <-> methanol + NAD(+) | intracellular | 1.1.1.244 | Spea_0125 or Spea_0638 | -
Methanol:oxygen oxidereductase | hydrogen peroxide + formaldehyde <-> methanol + dioxygen | intracellular | 1.1.3.13 | Spea_0125 or Spea_0638 | -
methanol:ferricytochrome-c oxidoreductase | 2 H(+) + 2 ferrocytochrome c + formaldehyde <-> methanol + 2 ferricytochrome c | intracellular | 1.1.2.7 | Spea_0125 or Spea_0638 | -
O-phospho-L-serine phosphohydrolase | H2O + O-phospho-L-serine <-> L-serine + phosphate | intracellular | 3.1.3.2, 3.1.3.26, 3.1.3.3, 3.1.3.8 | Spea_3043 or MetaCyc_GHG5_3186_MONOMER | -
L-Serine:glyoxylate aminotransferase | L-serine + glyoxylate <-> glycine + 3-hydroxypyruvate | intracellular | 2.6.1.45 | Spea_0350 or Spea_1160 | -
5,10-Methylenetetrahydrofolate:glycine hydroxymethyltransferase | (6R)-5,10-methylenetetrahydrofolate + H2O + glycine <-> L-serine + (6S)-5,6,7,8-tetrahydrofolate | intracellular | 2.1.2.1 | Spea_1160 or Spea_3303 or MetaCyc_GHG5_1207_MONOMER | -
5,10-methylenetetrahydromethanopterin:glycine hydroxymethyltransferase | H2O + glycine + 5,10-methylenetetrahydromethanopterin(3-) <-> L-serine + 5,6,7,8-tetrahydromethanopterin(3-) | intracellular | 2.1.2.-, 2.1.2.1 | Spea_1160 | -
acetyl-CoA:phosphate acetyltransferase | CoA + acetyl phosphate(2-) <-> acetyl-CoA(4-) + phosphate | intracellular | 2.3.1.8 | Spea_1668 or MetaCyc_GHG5_1753_MONOMER | -
Acetate:CoA ligase (AMP-forming) | diphosphate(3-) + AMP + acetyl-CoA(4-) <-> CoA + acetate + ATP | intracellular | 6.2.1.1 | Spea_2558 or MetaCyc_GHG5_2685_MONOMER | -
ATP:acetate phosphotransferase | acetyl phosphate(2-) + ADP <-> acetate + ATP | intracellular | 2.7.2.1, 2.7.2.15 | Spea_1669 or MetaCyc_GHG5_1754_MONOMER | -
S-Formylglutathione hydrolase | H2O + S-formylglutathionate(1-) <-> H(+) + formate + glutathione | intracellular | 3.1.2.12 | Spea_0270 or MetaCyc_GHG5_294_MONOMER | -

Genes: Spea_0791, MetaCyc_GHG5_831_MONOMER, Spea_1185, MetaCyc_GHG5_1232_MONOMER, Spea_3383, Spea_4217, MetaCyc_GHG5_882_MONOMER, MetaCyc_GHG5_3547_MONOMER, MetaCyc_GHG5_4391_MONOMER, Spea_0731, MetaCyc_GHG5_771_MONOMER, Spea_2558, MetaCyc_GHG5_2685_MONOMER, Spea_0850, MetaCyc_GHG5_1371_MONOMER, Spea_0350, Spea_1160, Spea_0631, MetaCyc_GHG5_671_MONOMER, Spea_0870, Spea_2069, MetaCyc_GHG5_2165_MONOMER, Spea_3043, MetaCyc_GHG5_3186_MONOMER, Spea_3303, MetaCyc_GHG5_1207_MONOMER, Spea_1668, MetaCyc_GHG5_1753_MONOMER, Spea_1669, MetaCyc_GHG5_1754_MONOMER, Spea_0225, Spea_0140, Spea_2549, Spea_2337, MetaCyc_GHG5_2676_MONOMER, Spea_0259, Spea_0437, Spea_0438, Spea_0439, Spea_0440, Spea_0754, Spea_4127, Spea_4128, Spea_4129, Spea_4131, Spea_4132, Spea_4133, Spea_4135, Spea_4136, Spea_4137, MetaCyc_GHG5_470_MONOMER, MetaCyc_GHG5_471_MONOMER, MetaCyc_GHG5_794_MONOMER, MetaCyc_GHG5_4301_MONOMER, MetaCyc_GHG5_4305_MONOMER, MetaCyc_GHG5_4309_MONOMER, MetaCyc_GHG5_4317_MONOMER, MetaCyc_GHG5_469_MONOMER, Spea_0270, MetaCyc_GHG5_294_MONOMER, Spea_0269, Spea_3021, Spea_0267, Spea_3387, MetaCyc_GHG5_291_MONOMER, MetaCyc_GHG5_3551_MONOMER, Spea_0125, Spea_0638, Spea_0419, Spea_0420, Spea_0421, Spea_1672

Subsystem: Methane metabolism